Transport in an organism or community that the file does not name
Subsystem of E. coli iJR904 (bioasp/meneco-pp), a genome-scale metabolic model of an organism or community that the file does not name. It holds 9 reactions.
The model file names no subsystems; reactions are grouped by the subsystem or pathway that their identifiers have in BiGG, VMH, KEGG or MetaCyc, so a group may be only a fragment of its pathway.

1. ADNt2rpp
   Adenosine [periplasm] + H+ [periplasm] <-> H+ [cytosol] + Adenosine [cytosol]

2. D-LACtex
   lac-D [extraorganism] <-> lac-D [periplasm]

3. D-LACt2pp
   H+ [periplasm] + lac-D [periplasm] <-> H+ [cytosol] + lac-D [cytosol]

4. DsbA protein reoxidation reaction (aerobic) (DSBAO1)
   Ubiquinone-8 [cytosol] + Periplasmic protein disulfide isomerase I (reduced) [periplasm] -> Periplasmic protein disulfide isomerase I (oxidized) [periplasm] + Ubiquinol-8 [cytosol]

5. DsbA protein reoxidation reaction (anaerobic) (DSBAO2)
   Menaquinone 8 [cytosol] + Periplasmic protein disulfide isomerase I (reduced) [periplasm] -> Periplasmic protein disulfide isomerase I (oxidized) [periplasm] + Menaquinol 8 [cytosol]

6. GLCtexi
   glc-D [extraorganism] -> glc-D [periplasm]

7. INSt2rpp
   H+ [periplasm] + Inosine [periplasm] <-> H+ [cytosol] + Inosine [cytosol]

8. L-LACtex
   lac-L [extraorganism] <-> lac-L [periplasm]

9. L-LACt2rpp
   H+ [periplasm] + lac-L [periplasm] <-> H+ [cytosol] + lac-L [cytosol]